Pathway: Exopolysaccharide biosynthesis - Yersinia pestis D106004
KEGG pathway ypd00543
Organism: Yersinia pestis D106004 (Prokaryotes > Bacteria > Enterobacteria > Yersinia)
The steps and any description are KEGG's general ones. This genome's genes are matched to them by orthology.
Class: Metabolism > Glycan biosynthesis and metabolism

Genes
* rfe (YPD4_3412): putative undecaprenyl-phosphate alpha-N-acetylglucosaminyltransferase [K02851; EC 2.7.8.33, 2.7.8.35]
* wecG (YPD4_3401): putative UDP-N-acetyl-D-mannosaminuronic acid transferase [K02852; EC 2.4.1.180]
* YPD4_3403: 4-alpha-L-fucosyltransferase [K12582; EC 2.4.1.325]
* hmsR (YPD4_1720): hemin storage system, HmsR protein [K11936; EC 2.4.1.-]
* hmsS (YPD4_1721): hemin storage system, HmsS protein [K11937]
* cysE (YPD4_0064): serine acetyltransferase [K00640; EC 2.3.1.30]
